Sulfur metabolism in Pseudomonas putida KT2440
Subsystem of RA4 (SystemsBioinformatics/pub-data), a genome-scale metabolic model of Pseudomonas putida KT2440. It holds 12 reactions and 35 genes.

- H2O + 3'-Phosphoadenylyl sulfate <=> Orthophosphate + Adenylyl sulfate in the system. 3'-phospho-5'-adenylyl sulfate 3'-phosphohydrolase (EC 3.1.3.7), encoded by PP_0261.
- FAD + AMP + Sulfite <=> Adenylyl sulfate + FADH2 in the system. AMP,sulfite:acceptor oxidoreductase (adenosine-5'-phosphosulfate-forming) (EC 1.8.99.2), encoded by PP_0205.
- H2O + L-Homocysteine => Ammonia + 2-Oxobutanoate + Hydrogen sulfide in the system. L-homocysteine hydrogen-sulfide-lyase (deaminating; 2-oxobutanoate-forming) (EC 4.4.1.2), encoded by PP_0659 or PP_4594.
- 3 H2O + 3 NADP+ + Hydrogen sulfide <=> 3 NADPH + 3 H+ + Sulfite in the system. hydrogen-sulfide:NADP+ oxidoreductase (EC 1.8.1.2), encoded by PP_1703 or PP_2371 or PP_0860.
- Cyanide ion + Thiosulfate <=> Sulfite + Thiocyanate in the system. thiosulfate:cyanide sulfurtranserase (EC 2.8.1.1), encoded by PP_5118 or PP_4907 or PP_0398.
- 3'-Phosphoadenylyl sulfate + Thioredoxin <=> Adenosine 3',5'-bisphosphate + Sulfite + Thioredoxin disulfide in the system. adenosine 3',5'-bisphosphate,sulfite:oxidized-thioredoxin oxidoreductase (3'-phosphoadenosine-5'-phosphosulfate -forming) (EC 1.8.4.8), encoded by PP_2328.
- 2 Ferricytochrome c + Hydrogen sulfide <=> 2 H+ + Sulfur + 2 Ferrocytochrome c in the system. hydrogen-sulfide:flavocytochrome c oxidoreductase (EC 1.8.2.3), encoded by PP_0053 or PP_3823 or PP_0126.
- Thiosulfate + Menaquinol <=> Hydrogen sulfide + Menaquinone + HSO3- in the system. R10149 (EC 1.8.5.5), encoded by PP_0489 or PP_1080 or PP_4596 or PP_0256.
- Oxygen + Reduced FMN + Alkanesulfonate => H2O + FMN + Aldehyde + Sulfite in the system. alkanesulfonate, reduced-FMN:oxygen oxidoreductase (EC 1.14.14.5), encoded by PP_2764 or PP_0236 or PP_0238 or PP_3219 or PP_2765 or PP_0222 or PP_3529 or PP_2746.
- Oxygen + Reduced FMN + Methanesulfonic acid => H2O + FMN + Formaldehyde + Sulfite in the system. methanesulfonate,FMNH2:oxygen oxidoreductase (EC 1.14.14.5, 1.14.14.34), encoded by PP_2764 or PP_0236 or PP_0238 or PP_3219 or PP_2765 or PP_0222 or PP_3529 or PP_2746.
- ATP + CoA + 3-(Methylthio)propanoate => Diphosphate + AMP + 3-(Methylthio)propanoyl-CoA in the system. 3-(methylthio)propanoate:CoA ligase (AMP-forming) (EC 6.2.1.44), encoded by PP_2795 or PP_3553 or PP_0763.
- FAD + 3-(Methylthio)propanoyl-CoA => FADH2 + 3-(Methylthio)acryloyl-CoA in the system. R11130 (EC 1.3.8.-), encoded by PP_4948 or PP_2048 or PP_0370 or PP_0368 or PP_3554 or PP_3354.